One subsystem of BU (cumbof/muODE), a genome-scale metabolic model of an organism or community that the file does not name: 7 reactions and 6 genes.

1. L-Cysteine hydrogen-sulfide-lyase (deaminating; pyruvate-forming), EC 4.4.1.1, 4.4.1.28
   H2O + L-Cysteine -> Pyruvate + H+ + NH3 + H2S  (cytosol)
   Genes: CP102263_1_1627 or CP102263_1_2073 or CP102263_1_2168 or CP102263_1_2575 or CP102263_1_3656 or CP102263_1_3750

2. L-Cystine L-Cysteine-lyase (deaminating), EC 4.4.1.1, 4.4.1.28
   H2O + L-Cystine <-> Pyruvate + NH3 + Thiocysteine  (cytosol)
   Genes: CP102263_1_1627 or CP102263_1_2073 or CP102263_1_2168 or CP102263_1_2575 or CP102263_1_3656 or CP102263_1_3750

3. Cystathionine L-homocysteine-lyase (deaminating), EC 4.4.1.13
   H2O + Cystathionine -> Pyruvate + NH3 + Homocysteine  (cytosol)
   Genes: CP102263_1_1627 or CP102263_1_2073 or CP102263_1_2575 or CP102263_1_3656

4. Selenocystathionine L-homocysteine-lyase (deaminating), EC 4.4.1.13
   H2O + Selenocystathionine -> Pyruvate + NH3 + Selenohomocysteine  (cytosol)
   Genes: CP102263_1_1627 or CP102263_1_2073 or CP102263_1_2575 or CP102263_1_3656

5. S-Alkyl-L-cysteine alkylthiol-lyase (deaminating), EC 4.4.1.13
   H+ + H2O + S-Alkyl-L-cysteine -> Pyruvate + NH3 + Alkyl thiol  (cytosol)
   Genes: CP102263_1_1627 or CP102263_1_2073 or CP102263_1_2575 or CP102263_1_3656

6. RS-CH2-CH(NH3+)COO- thiol-lyase (deaminating), EC 4.4.1.13
   H+ + H2O + S-Aryl-L-cysteine -> Pyruvate + NH3 + RSH  (cytosol)
   Genes: CP102263_1_1627 or CP102263_1_2073 or CP102263_1_2575 or CP102263_1_3656

7. L-cystathionine L-homocysteine-lyase (deaminating; pyruvate-forming), EC 4.4.1.13
   H2O + (2R)-2-azaniumyl-4-{[(2R)-2-azaniumyl-2-carboxylatoethyl]sulfanyl}butanoate -> Pyruvate + NH3 + Homocysteine  (cytosol)
   Genes: CP102263_1_1627 or CP102263_1_2073 or CP102263_1_2575 or CP102263_1_3656

Genes: CP102263_1_1627, CP102263_1_2073, CP102263_1_2168, CP102263_1_2575, CP102263_1_3656, CP102263_1_3750

Subsystem: S-(6-hydroxy-4-methylhexan-4-yl)-L-cysteinylglycine degradation